16bestgem Phytophthora infestans: reductive acetyl coenzyme A pathway I (homoacetogenic bacteria)
Organism: Phytophthora infestans
3 reactions and 35 genes.

1. Formate:tetrahydrofolate ligase (ADP-forming)
   a tetrahydrofolate + ATP + formate => an N10-formyltetrahydrofolate + ADP + phosphate  (cytosol)
   Genes: (PITG_03681T0) or (PITG_00543T0) or (PITG_22572T0) or (PITG_04683T0) or (PITG_12873T0) or (PITG_00543T0 and PITG_22572T0)

2. 5,10-Methenyltetrahydrofolate 5-hydrolase(decyclizing)
   a 5,10-methenyltetrahydrofolate + H2O <=> an N10-formyltetrahydrofolate + H+  (cytosol)
   Genes: (PITG_03681T0) or (PITG_00543T0) or (PITG_12873T0) or (PITG_22572T0) or (PITG_04708T0 and PITG_04683T0) or (PITG_04031T0 and PITG_21053T0) or (PITG_04683T0) or (PITG_04032T0)

3. 5,10-methylenetetrahydrofolate:NADP+ oxidoreductase
   a 5,10-methylenetetrahydrofolate + NADP+ <=> a 5,10-methenyltetrahydrofolate + NADPH  (cytosol)
   Genes: (PITG_00543T0) or (PITG_03681T0) or (PITG_22572T0) or (PITG_04708T0 and PITG_04683T0) or (PITG_04683T0) or (PITG_19375T0 and PITG_19379T0 and PITG_19399T0 and PITG_20640T0 and PITG_17198T0 and PITG_19374T0 and PITG_18545T0 and PITG_18225T0 and PITG_20542T0 and PITG_14312T0 and PITG_21979T0 and PITG_14344T0 and PITG_14346T0 and PITG_14315T0 and PITG_18553T0 and PITG_14352T0 and PITG_17195T0 and PITG_14310T0 and PITG_05048T0 and PITG_14777T0 and PITG_16142T0 and PITG_14325T0 and PITG_14322T0 and PITG_21582T0 and PITG_18552T0 and PITG_17187T0) or (PITG_12873T0)

Genes: PITG_03681T0, PITG_00543T0, PITG_22572T0, PITG_04683T0, PITG_12873T0, PITG_04708T0, PITG_04031T0, PITG_21053T0, PITG_04032T0, PITG_19375T0, PITG_19379T0, PITG_19399T0, PITG_20640T0, PITG_17198T0, PITG_19374T0, PITG_18545T0, PITG_18225T0, PITG_20542T0, PITG_14312T0, PITG_21979T0, PITG_14344T0, PITG_14346T0, PITG_14315T0, PITG_18553T0, PITG_14352T0, PITG_17195T0, PITG_14310T0, PITG_05048T0, PITG_14777T0, PITG_16142T0, PITG_14325T0, PITG_14322T0, PITG_21582T0, PITG_18552T0, PITG_17187T0